A KEGG organism pathway
Organism: Rhodococcus sp. SGAir0479 (Prokaryotes > Bacteria > Actinomycetota > Rhodococcus)
Genes are placed on KEGG's reference pathway by orthology. The organism may not use every step.
Only part of this genome's gene assignments is listed here.

Reactions
* Acetoacetyl-[acp] <=> (3R)-3-Hydroxybutanoyl-[acyl-carrier protein]. (3R)-3-Hydroxybutanoyl-[acyl-carrier protein] + NADP+ <=> Acetoacetyl-[acp] + NADPH + H+ (R04533, EC 1.1.1.100). Catalysed by 3-oxoacyl-[acyl-carrier protein] reductase: E7742_16070, E7742_17210.
* 3-Oxohexanoyl-[acp] <=> (3R)-3-Hydroxyhexanoyl-[acyl-carrier protein]. (3R)-3-Hydroxyhexanoyl-[acyl-carrier protein] + NADP+ <=> 3-Oxohexanoyl-[acp] + NADPH + H+ (R04953, EC 1.1.1.100). Catalysed by 3-oxoacyl-[acyl-carrier protein] reductase: E7742_16070, E7742_17210.
* 3-Oxooctanoyl-[acp] <=> (3R)-3-Hydroxyoctanoyl-[acyl-carrier protein]. (3R)-3-Hydroxyoctanoyl-[acyl-carrier protein] + NADP+ <=> 3-Oxooctanoyl-[acp] + NADPH + H+ (R04536, EC 1.1.1.100). Catalysed by 3-oxoacyl-[acyl-carrier protein] reductase: E7742_16070, E7742_17210.
* 3-Oxodecanoyl-[acp] <=> (3R)-3-Hydroxydecanoyl-[acyl-carrier protein]. (3R)-3-Hydroxydecanoyl-[acyl-carrier protein] + NADP+ <=> 3-Oxodecanoyl-[acp] + NADPH (R04534, EC 1.1.1.100). Catalysed by 3-oxoacyl-[acyl-carrier protein] reductase: E7742_16070, E7742_17210.
* 3-Oxododecanoyl-[acp] <=> (3R)-3-Hydroxydodecanoyl-[acyl-carrier protein]. (3R)-3-Hydroxydodecanoyl-[acyl-carrier protein] + NADP+ <=> 3-Oxododecanoyl-[acp] + NADPH + H+ (R04964, EC 1.1.1.100). Catalysed by 3-oxoacyl-[acyl-carrier protein] reductase: E7742_16070, E7742_17210.
* 3-Oxotetradecanoyl-[acp] <=> (3R)-3-Hydroxytetradecanoyl-[acyl-carrier protein]. (3R)-3-Hydroxytetradecanoyl-[acyl-carrier protein] + NADP+ <=> 3-Oxotetradecanoyl-[acp] + NADPH + H+ (R04566, EC 1.1.1.100). Catalysed by 3-oxoacyl-[acyl-carrier protein] reductase: E7742_16070, E7742_17210.
* 3-Oxohexadecanoyl-[acp] <=> (3R)-3-Hydroxypalmitoyl-[acyl-carrier protein]. (3R)-3-Hydroxypalmitoyl-[acyl-carrier protein] + NADP+ <=> 3-Oxohexadecanoyl-[acp] + NADPH + H+ (R04543, EC 1.1.1.100). Catalysed by 3-oxoacyl-[acyl-carrier protein] reductase: E7742_16070, E7742_17210.
* Hexadecanoic acid => Palmitoyl-CoA. ATP + Hexadecanoic acid + CoA <=> AMP + Palmitoyl-CoA + Diphosphate (R01280, EC 6.2.1.3). Catalysed by long-chain-fatty-acid---CoA ligase: E7742_03445.
* 3-Oxoacyl-[acyl-carrier protein] <=> (3R)-3-Hydroxyacyl-[acyl-carrier protein]. (3R)-3-Hydroxyacyl-[acyl-carrier protein] + NADP+ <=> 3-Oxoacyl-[acyl-carrier protein] + NADPH + H+ (R02767, EC 1.1.1.100). Catalysed by 3-oxoacyl-[acyl-carrier protein] reductase: E7742_16070, E7742_17210.
* 3-Oxostearoyl-[acp] <=> (3R)-3-Hydroxyoctadecanoyl-[acyl-carrier protein]. 3-Oxostearoyl-[acp] + NADPH + H+ <=> (3R)-3-Hydroxyoctadecanoyl-[acyl-carrier protein] + NADP+ (R07763, EC 1.1.1.100). Catalysed by 3-oxoacyl-[acyl-carrier protein] reductase: E7742_16070, E7742_17210.
* Long-chain fatty acid => Long-chain acyl-CoA. ATP + Long-chain fatty acid + CoA <=> AMP + Diphosphate + Long-chain acyl-CoA (R00390, EC 6.2.1.3). Catalysed by long-chain-fatty-acid---CoA ligase: E7742_03445.

Name of this pathway: Fatty acid biosynthesis - Rhodococcus sp. SGAir0479
KEGG pathway rhsq00061
Class: Metabolism > Lipid metabolism

Modules complete in this genome
* beta-Oxidation, acyl-CoA synthesis (M00086)
* Fatty acid biosynthesis, elongation (M00083)
